AGORA2 Escherichia coli KTE56: Vitamin A metabolism
Organism: Escherichia coli KTE56
6 reactions and 10 genes.

1. Retinol Dehydrogenase (All-Trans) (RDH1), EC 1.1.1.1, 1.1.1.105
   NAD+ + All-trans-Retinol <=> H+ + NADH + All-trans-Retinal  (cytosol)
   Genes: A1SK_RS10685 or A1SK_RS04170 or A1SK_RS14215 or A1SK_RS08645 or WP_001058802.1 or A1SK_RS03130

2. Retinal Dehydrogenase (RADH), EC 1.2.1.36
   H2O + NAD+ + All-trans-Retinal => 2 H+ + NADH + all-trans-retinoate  (cytosol)
   Genes: A1SK_RS03590

3. Retinol Isomerase (11-Cis) (RETI1), EC 5.2.1.7
   All-trans-Retinol <=> 11-cis-retinol  (cytosol)
   Genes: WP_001216325.1

4. Long-Chain-Alcohol O-Fatty-Acyltransferase (HMR_6671), EC 2.3.1.75, 2.3.1.76, 2.3.1.135
   Palmitoyl-CoA (n-C16:0CoA) + 11-cis-retinol <=> 11-Cis-Retinyl-Palmitate + CoA  (cytosol)
   Genes: WP_000086722.1 or A1SK_RS20415

5. Acyl-CoA:retinol O-acyltransferase (RTNLAT)
   Acyl coenzyme A + All-trans-Retinol <=> Retinyl Ester + CoA + H+  (cytosol)
   Genes: A1SK_RS20415 or WP_000086722.1

6. retinal:NAD+ oxidoreductase (RTNLOR)
   9-cis-Retinal + H2O + NAD+ <=> 9-cis-retinoate + 2 H+ + NADH  (cytosol)
   Genes: A1SK_RS03590